Phosphatidylinositol phosphate metabolism in Homo sapiens
Subsystem of blankName (saracardoso/Metabolic_Models), a genome-scale metabolic model of Homo sapiens. It holds 8 reactions and 9 genes.

reaction | equation | compartment | EC | gene rule | PMID
Phosphatidylinositol-3,4-Bisphosphate 4-Phosphatase | H2O + phosphatidylinositol-4,5-bisphosphate <=> 1-phosphatidyl-1D-myo-inositol-5-phosphate + Pi | nucleus | 3.1.3.66 | - | 11756679, 7556092, 7567999, 9295334, 9356448
Phosphatidylinositol-3,4,5-Trisphosphate 3-Phosphatase | 1-phosphatidyl-1D-myo-inositol-5-phosphate + H2O => PI pool + Pi | nucleus | 3.1.3.67 | - | 7556092, 9367831 Closed in the default model.
Phospholipase D | H2O + PI pool => H+ + inositol + phosphatidate-LD-PI pool | cytosol | 3.1.4.4 | PLD2 | 3135804 Closed in the default model.
Phospholipase D | H2O + PI pool => H+ + inositol + phosphatidate-LD-PI pool | endoplasmic reticulum | 3.1.4.4 | PLD1 | 3135804 Closed in the default model.
Phosphatidylinositol-3,4-Bisphosphate 4-Phosphatase | H2O + phosphatidylinositol-4,5-bisphosphate => Pi + 1-phosphatidyl-1D-myo-inositol-5-phosphate | mitochondria | 3.1.3.66 | OXSM | 11756679, 7556092, 7567999, 9295334, 9356448 Closed in the default model.
1-Phosphatidylinositol 4-Kinase | ATP + 1-phosphatidyl-1D-myo-inositol-5-phosphate => ADP + H+ + phosphatidylinositol-4,5-bisphosphate | mitochondria | 2.7.1.67 | PI4KB or PI4KA | 10358929, 11493657, 7961848, 9211928 Closed in the default model.
1-Phosphatidylinositol-4-Phosphate 5-Kinase | ATP + phosphatidylinositol-3,5-bisphosphate => ADP + H+ + phosphatidylinositol-3,4,5-trisphosphate | endoplasmic reticulum | 2.7.1.68 | PIP4K2A or PIP4K2C or PIP4K2B | 10231032, 10358929, 11493657, 9211928 Closed in the default model.
Phosphatidylinositol-3,4,5-Trisphosphate 3-Phosphatase | H2O + phosphatidylinositol-3,4,5-trisphosphate => phosphatidylinositol-3,5-bisphosphate + Pi | endoplasmic reticulum | 3.1.3.67 | TPTE2 | 7556092 Closed in the default model.

Genes: OXSM, PIP4K2A, PIP4K2C, PIP4K2B, PI4KB, PI4KA, TPTE2, PLD2, PLD1